Ectocarpus_Saccharina_orthofinder (natJimenez/eukaryo_methods): genome-scale metabolic model of an organism or community that the file does not name (continued)
- protocatechuate degradation I (meta-cleavage pathway): 2, 4
- methylgallate degradation: 2, 4
- starch biosynthesis: 2, 5
- phosphatidylglycerol biosynthesis I (plastidic): 2, 3
- phosphatidylglycerol biosynthesis II (non-plastidic): 2, 3
- cardiolipin biosynthesis III: 2, 3
- L-phenylalanine degradation III: 2, 9
- pyruvate fermentation to acetate II: 2, 10
- starch degradation III: 2, 5
- starch degradation V: 2, 5
- glycogen biosynthesis III (from alpha-maltose 1-phosphate): 2, 13
- C20 prostanoid biosynthesis: 2, 4
- pseudouridine degradation: 2, 1
- 4-amino-2-methyl-5-diphosphomethylpyrimidine biosynthesis: 2, 2
- pyruvate fermentation to acetate VI: 2, 5
- pyruvate fermentation to acetate V: 2, 10
- (R)-cysteate degradation: 2, 6
- putrescine degradation III: 2, 9
- L-selenocysteine biosynthesis II (archaea and eukaryotes): 2, 3
- methylsalicylate degradation: 2, 1
- sorgoleone biosynthesis: 2, 3
- phosalacine biosynthesis: 2, 1
- phosphinothricin tripeptide biosynthesis: 2, 1
- ferulate and sinapate biosynthesis: 2, 2
- dermatan sulfate biosynthesis: 2, 2
- neurosporaxanthin biosynthesis: 2, 4
- assimilatory sulfate reduction III: 2, 3
- chondroitin sulfate degradation I (bacterial): 2, 4
- botryococcenes and methylated squalene biosynthesis: 2, 2
- tRNA-uridine 2-thiolation (cytoplasmic): 2, 8
- 4-oxopentanoate degradation: 2, 4
- thiamine diphosphate biosynthesis III (Staphylococcus): 2, 3
- glutathione degradation (DUG pathway-yeast): 2, 4
- long chain fatty acid ester synthesis (engineered): 2, 7
- cholesterol degradation to androstenedione I (cholesterol oxidase): 2, 10
- sitosterol degradation to androstenedione: 2, 19
- androstenedione degradation: 2, 22
- arachidonate biosynthesis III (6-desaturase, mammals): 2, 3
- ethylbenzene degradation (anaerobic): 2, 4
- lipoate biosynthesis and incorporation III (Bacillus): 2, 4
- lipoate salvage II: 2, 3
- betacyanin biosynthesis: 2, 5
- epoxysqualene biosynthesis: 2, 3
- docosahexaenoate biosynthesis IV (4-desaturase, mammals): 2, 3
- linustatin bioactivation: 2, 12
- neolinustatin bioactivation: 2, 12
- 4-hydroxy-2-nonenal detoxification: 2, 16
- tunicamycin biosynthesis: 2, 11
- L-proline degradation I: 2, 2
- 7-(3-amino-3-carboxypropyl)-wyosine biosynthesis: 2, 3
- wybutosine biosynthesis: 2, 1
- N6-L-threonylcarbamoyladenosine37-modified tRNA biosynthesis: 2, 3
- oleate beta-oxidation (isomerase-dependent, yeast): 2, 6
- aurachin A, B, C and D biosynthesis: 2, 3
- phospholipid remodeling (phosphatidate, yeast): 2, 20
- phospholipid remodeling (phosphatidylcholine, yeast): 2, 16
- hypoglycin biosynthesis: 2, 3
- sterol:steryl ester interconversion (yeast): 2, 2
- sphingomyelin metabolism: 2, 2
- sphingolipid biosynthesis (mammals): 2, 2
- oleate biosynthesis III (cyanobacteria): 2, 12
- alpha-linolenate biosynthesis I (plants and red algae): 2, 2
- (4Z,7Z,10Z,13Z,16Z)-docosa-4,7,10,13,16-pentaenoate biosynthesis II (4-desaturase): 2, 3
- ricinoleate biosynthesis: 2, 3
- bacterial bioluminescence: 2, 3
- tRNA-uridine 2-thiolation (mammalian mitochondria): 2, 8
- chlorophyll a degradation II: 2, 5
- chlorophyll a degradation I: 2, 5
- justicidin B biosynthesis: 2, 72
- matairesinol biosynthesis: 2, 72
- sesamin biosynthesis: 2, 72
- acetone degradation I (to methylglyoxal): 2, 3
- plasmalogen degradation: 2, 13
- VTC2 cycle: 2, 2
- extended VTC2 cycle: 2, 2
- 24-epi-campesterol, fucosterol, and clionasterol biosynthesis (diatoms): 2, 2
- benzoyl-CoA degradation I (aerobic): 2, 10
- phenylacetate degradation I (aerobic): 2, 10
- formaldehyde oxidation II (glutathione-dependent): 2, 2
- alkane oxidation: 2, 9
- trans-zeatin biosynthesis: 2, 1
- rutin biosynthesis: 2, 4
- chlorophyll a biosynthesis I: 2, 2
- L-tryptophan degradation V (side chain pathway): 2, 3
- (S)-reticuline biosynthesis II: 2, 6
- beta-alanine biosynthesis II: 2, 10
- leucodelphinidin biosynthesis: 2, 5
- L-threonine degradation V: 2, 3
- lupulone and humulone biosynthesis: 2, 1
- violaxanthin, antheraxanthin and zeaxanthin interconversion: 2, 3
- astaxanthin biosynthesis (bacteria, fungi, algae): 2, 2
- echinenone and zeaxanthin biosynthesis (Synechocystis): 2, 2
- zeaxanthin biosynthesis: 2, 2
- petroselinate biosynthesis: 2, 6
- lipoate salvage I: 2, 3
- cob(II)yrinate a,c-diamide biosynthesis II (late cobalt incorporation): 2, 1
- Amaryllidacea alkaloids biosynthesis: 2, 4
- toluene degradation to benzoyl-CoA (anaerobic): 2, 10
- linoleate biosynthesis II (animals): 2, 6
- chlorosalicylate degradation: 2, 1
- lipoate biosynthesis and incorporation II: 2, 3
- caffeine degradation III (bacteria, via demethylation): 2, 2
- theophylline degradation: 2, 2
- lipoate biosynthesis and incorporation I: 2, 4
- beta-carotene biosynthesis: 2, 3
- isorenieratene biosynthesis I (actinobacteria): 2, 3
- gibberellin biosynthesis III (early C-13 hydroxylation): 2, 3
- ubiquinol-6 biosynthesis from 4-aminobenzoate (yeast): 2, 9
- ergosterol biosynthesis I: 2, 4
- L-tyrosine degradation III: 2, 7
- ceramide degradation by alpha-oxidation: 2, 13
- spermine biosynthesis: 2, 4
- spermidine biosynthesis I: 2, 4
- L-cysteine biosynthesis VII (from S-sulfo-L-cysteine): 2, 8
- D-galactosamine and N-acetyl-D-galactosamine degradation: 2, 2
- galactitol degradation: 2, 2
- lactose and galactose degradation I: 2, 2
- N-acetyl-D-galactosamine degradation: 2, 2
- thiamine salvage II: 2, 3
- thiamine diphosphate biosynthesis IV (eukaryotes): 2, 3
- trehalose biosynthesis I: 2, 9
- teichuronic acid biosynthesis (B. subtilis 168): 2, 5
- L-malate degradation II: 1, 4
- dehydro-D-arabinono-1,4-lactone biosynthesis: 1, 1
- ammonia oxidation IV (autotrophic ammonia oxidizers): 1, 3
- gamma-butyrobetaine degradation: 1, 1
- procollagen hydroxylation and glycosylation: 1, 15
- crepenynate biosynthesis: 1, 1
- oxalate degradation III: 1, 1
- formate oxidation to CO2: 1, 1
- 2,4-dinitrotoluene degradation: 1, 1
- isopenicillin N biosynthesis: 1, 1
- pyruvate fermentation to opines: 1, 1
- assimilatory sulfate reduction I: 1, 1
- 1,3-beta-D-glucan biosynthesis: 1, 4
- L-lysine degradation II (L-pipecolate pathway): 1, 3
- mRNA capping II: 1, 1
- bile acid biosynthesis, neutral pathway: 1, 2
- phosphatidylcholine biosynthesis VII: 1, 4
- wax esters biosynthesis I: 1, 2
- sinapate ester biosynthesis: 1, 2
- phytochelatins biosynthesis: 1, 1
- mucin core 1 and core 2 O-glycosylation: 1, 1
- lycopadiene biosynthesis: 1, 1
- NAD biosynthesis III (from nicotinamide): 1, 1
- NAD salvage pathway IV (from nicotinamide riboside): 1, 1
- phosphatidylinositol biosynthesis II (eukaryotes): 1, 2
- nicotinate degradation III: 1, 1
- quinate degradation II: 1, 4
- gallate biosynthesis: 1, 4
- quinate degradation I: 1, 4
- fatty acid biosynthesis initiation III: 1, 16
- tRNA splicing II: 1, 2
- protein N-glycosylation processing phase (plants and animals): 1, 1
- protein N-glycosylation processing phase (yeast): 1, 1
- chitin degradation I (archaea): 1, 1
- umbelliferone biosynthesis: 1, 2
- phaselate biosynthesis: 1, 2
- aminopropanol phosphate biosynthesis I: 1, 1
- 4-hydroxy-4-methyl-L-glutamate biosynthesis: 1, 1
- L-methionine salvage cycle II (plants): 1, 1
- trans-4-hydroxy-L-proline degradation I: 1, 1
- 5-oxo-L-proline metabolism: 1, 1
- vancomycin resistance II: 1, 1
- D-serine metabolism: 1, 1
- S-methyl-5-thio-alpha-D-ribose 1-phosphate degradation II: 1, 1
- ferulate degradation: 1, 2
- bile acids epimerization: 1, 1
- 8-amino-7-oxononanoate biosynthesis III: 1, 1
- acetate conversion to acetyl-CoA: 1, 2
- acetoacetate degradation (to acetyl CoA): 1, 3
- jadomycin biosynthesis: 1, 6
- L-homocysteine biosynthesis: 1, 1
- phosphate acquisition: 1, 10
- adenine and adenosine salvage VI: 1, 1
- autoinducer AI-2 biosynthesis I: 1, 2
- autoinducer AI-2 biosynthesis II (Vibrio): 1, 2
- adenine and adenosine salvage II: 1, 2
- menaquinol-8 biosynthesis: 1, 7
- glycine biosynthesis III: 1, 3
- L-alanine biosynthesis II: 1, 2
- L-alanine degradation III: 1, 2
- L-alanine degradation IV: 1, 1
- acetaldehyde biosynthesis I: 1, 2
- pyruvate fermentation to ethanol I: 1, 2
- ethanol degradation I: 1, 2
- pyruvate fermentation to ethanol II: 1, 2
- allantoin degradation to ureidoglycolate I (urea producing): 1, 1
- cyanuric acid degradation II: 1, 1
- urea degradation I: 1, 1
- melibiose degradation: 1, 4
- 2-nitrobenzoate degradation I: 1, 1
- 2-amino-3-carboxymuconate semialdehyde degradation to 2-hydroxypentadienoate: 1, 1
- 2-heptyl-3-hydroxy-4(1H)-quinolone biosynthesis: 1, 1
- acridone alkaloid biosynthesis: 1, 1
- 4-hydroxy-2(1H)-quinolone biosynthesis: 1, 1
- L-arginine degradation VIII (arginine oxidase pathway): 1, 1
- arginine dependent acid resistance: 1, 1
- psilocybin biosynthesis: 1, 1
- hydroxycinnamic acid serotonin amides biosynthesis: 1, 1
- beta-carboline biosynthesis: 1, 1
- parathion degradation: 1, 2
- L-asparagine biosynthesis II: 1, 4
- L-asparagine biosynthesis I: 1, 4
- L-glutamate degradation II: 1, 5
- L-aspartate biosynthesis: 1, 5
- L-aspartate degradation I: 1, 5
- L-asparagine degradation I: 1, 2
- superpathway of L-aspartate and L-asparagine biosynthesis: 1, 2
- acetyl-CoA biosynthesis III (from citrate): 1, 1
- choline degradation IV: 1, 4
- glycine betaine biosynthesis II (Gram-positive bacteria): 1, 4
- glycine betaine biosynthesis III (plants): 1, 4
- toluene degradation to benzoate: 1, 1
- salicortin biosynthesis: 1, 1
- benzoate biosynthesis III (CoA-dependent, non-beta-oxidative): 1, 1
- benzoate biosynthesis II (CoA-independent, non-beta-oxidative): 1, 1
- mandelate degradation I: 1, 1
- salicin biosynthesis: 1, 1
- uracil degradation I (reductive): 1, 1
- lactose degradation III: 1, 3
- L-leucine degradation IV (Stickland reaction): 1, 4
- L-alanine biosynthesis I: 1, 4
- superpathway of adenosylcobalamin salvage from cobinamide I: 1, 1
- superpathway of adenosylcobalamin salvage from cobinamide II: 1, 1
- succinate fermentation to butanoate: 1, 1
- scopoletin biosynthesis: 1, 1
- capsaicin biosynthesis: 1, 1
- chlorogenic acid biosynthesis I: 1, 1
- 4-chlorocatechol degradation: 1, 2
- 3-chlorocatechol degradation II (ortho): 1, 2
- methanol oxidation to formaldehyde IV: 1, 1
- cellulose biosynthesis: 1, 6
- bacilysin biosynthesis: 1, 2
- adenosylcobalamin salvage from cobalamin: 1, 1
- creatine-phosphate biosynthesis: 1, 2
- avenacin biosynthesis, initial reactions: 1, 1
- mangrove triterpenoid biosynthesis: 1, 1
- taurine biosynthesis II: 1, 2
- hydrogen sulfide biosynthesis I: 1, 2
- taurine biosynthesis I: 1, 2
- arsenite oxidation I (respiratory): 1, 1
- octopine degradation: 1, 1
- 2'-deoxy-alpha-D-ribose 1-phosphate degradation: 1, 1
- D-xylose degradation III: 1, 2
- L-glucose degradation: 1, 1
- D-galactonate degradation: 1, 1
- 2,3-dihydroxybenzoate biosynthesis: 1, 1
- 6-hydroxymethyl-dihydropterin diphosphate biosynthesis II (Methanocaldococcus): 1, 35
- vancomycin resistance I: 1, 2
- dTDP-beta-L-4-epi-vancosamine biosynthesis: 1, 3
- dTDP-beta-L-digitoxose biosynthesis: 1, 3
- dTDP-N-acetylthomosamine biosynthesis: 1, 3
- dTDP-L-megosamine biosynthesis: 1, 3
- dTDP-D-ravidosamine and dTDP-4-acetyl-D-ravidosamine biosynthesis: 1, 3
- PWY-3221: 1, 3
- dTDP-D-desosamine biosynthesis: 1, 3
- dTDP-D-olivose, dTDP-D-oliose and dTDP-D-mycarose biosynthesis: 1, 3
- dTDP-D-beta-fucofuranose biosynthesis: 1, 3
- dTDP-6-deoxy-alpha-D-allose biosynthesis: 1, 3
- dTDP-N-acetylviosamine biosynthesis: 1, 3
- dTDP-3-acetamido-alpha-D-fucose biosynthesis: 1, 3
- dTDP-L-mycarose biosynthesis: 1, 3
- dTDP-L-olivose biosynthesis: 1, 3
- dTDP-alpha-D-mycaminose biosynthesis: 1, 3
- dTDP-D-forosamine biosynthesis: 1, 3
- dTDP-3-acetamido-3,6-dideoxy-alpha-D-glucose biosynthesis: 1, 3
- fatty acid beta-oxidation III (unsaturated, odd number): 1, 3
- D-threitol degradation: 1, 4
- estradiol biosynthesis I (via estrone): 1, 2
- plaunotol biosynthesis: 1, 6
- fusicoccin A biosynthesis: 1, 6
- brassicicene C biosynthesis: 1, 6
- geranylgeranyl diphosphate biosynthesis: 1, 6
- ophiobolin F biosynthesis: 1, 6
- paspaline biosynthesis: 1, 6
- iron reduction and absorption: 1, 8
- sulfide oxidation III (to sulfite): 1, 1
- sulfur oxidation I (aerobic): 1, 1
- sucrose degradation I (sucrose phosphotransferase): 1, 2
- sucrose degradation VII (sucrose 3-dehydrogenase): 1, 2
- GDP-L-fucose biosynthesis II (from L-fucose): 1, 1
- lacto-series glycosphingolipids biosynthesis: 1, 1
- glycine biosynthesis II: 1, 2
- GDP-L-colitose biosynthesis: 1, 2
- GDP-6-deoxy-D-talose biosynthesis: 1, 2
- GDP-D-rhamnose biosynthesis: 1, 2
- GDP-D-perosamine biosynthesis: 1, 2
- GDP-mycosamine biosynthesis: 1, 2
- trehalose degradation I (low osmolarity): 1, 3
- trehalose degradation IV: 1, 3
- D-gluconate degradation: 1, 1
- glucose degradation (oxidative): 1, 2
- L-ascorbate biosynthesis VI (engineered pathway): 1, 2
- ethene biosynthesis IV (engineered): 1, 3
- L-glutamate degradation I: 1, 3
- L-glutamate biosynthesis V: 1, 4
- L-glutamate biosynthesis IV: 1, 3
- L-glutamine degradation II: 1, 3
- L-glutamate biosynthesis I: 1, 3
- L-glutamine degradation I: 1, 19
- L-glutamine biosynthesis I: 1, 4
- glutathione-glutaredoxin redox reactions: 1, 2
- homoglutathione biosynthesis: 1, 2
- L-glutamate degradation IX (via 4-aminobutanoate): 1, 1
- L-glutamate biosynthesis III: 1, 4
- glycerol degradation III: 1, 2
- glycerol degradation II: 1, 1
- glycolate and glyoxylate degradation III: 1, 1
- glycine biosynthesis I: 1, 2
- linalool biosynthesis I: 1, 23
- ipsdienol biosynthesis: 1, 23
- (3R)-linalool biosynthesis: 1, 23
- geranyl diphosphate biosynthesis: 1, 23
- (3S)-linalool biosynthesis: 1, 23
- viridicatumtoxin biosynthesis: 1, 23
- 6-hydroxymethyl-dihydropterin diphosphate biosynthesis IV (Plasmodium): 1, 1
- preQ0 biosynthesis: 1, 1
- tetrahydromonapterin biosynthesis: 1, 1
- creatine biosynthesis: 1, 1
- L-arginine degradation X (arginine monooxygenase pathway): 1, 3
- heme degradation I: 1, 1
- heme a biosynthesis: 1, 1
- L-histidine degradation I: 1, 1
- L-histidine degradation II: 1, 1
- L-histidine degradation VI: 1, 1
- histamine biosynthesis: 1, 1
- acyl carrier protein activation: 1, 2
- acyl carrier protein metabolism: 1, 2
- L-lysine biosynthesis IV: 1, 1
- coenzyme B biosynthesis: 1, 1
- L-lysine biosynthesis V: 1, 1
- hydrogen production III: 1, 3
- hydrogen production VIII: 1, 3
- hydrogen production VI: 1, 3
- mevalonate degradation: 1, 1
- ferrichrome A biosynthesis: 1, 2
- indole degradation to anthranil and anthranilate: 1, 1
- 3,6-anhydro-alpha-L-galactopyranose degradation: 1, 1
- D-fructuronate degradation: 1, 1
- D-galacturonate degradation I: 1, 1
- D-glucosaminate degradation: 1, 1
- 4-deoxy-L-threo-hex-4-enopyranuronate degradation: 1, 1
- lactose degradation II: 1, 3
- CMP-legionaminate biosynthesis I: 1, 2
- pyruvate fermentation to lactate: 1, 1
- lanosterol biosynthesis: 1, 1
- divinyl ether biosynthesis II: 1, 2
- fatty acid biosynthesis (plant mitochondria): 1, 14
- crotonyl-CoA/ethylmalonyl-CoA/hydroxybutyryl-CoA cycle (engineered): 1, 1
- D-xylose degradation IV: 1, 1
- L-arabinose degradation IV: 1, 1
- CMP-2-keto-3-deoxy-D-glycero-D-galacto-nononate biosynthesis: 1, 1
- mannitol degradation I: 1, 2
- mannitol biosynthesis: 1, 3
- D-mannose degradation I: 1, 3
- phenylmercury acetate degradation: 1, 1
- methanol oxidation to carbon dioxide: 1, 1
- methanol oxidation to formaldehyde II: 1, 1
- S-methyl-5'-thioadenosine degradation IV: 1, 1
- S-methyl-5'-thioadenosine degradation I: 1, 1
- 3-phenylpropanoate and 3-(3-hydroxyphenyl)propanoate degradation to 2-hydroxypentadienoate: 1, 1
- S-methyl-L-methionine cycle: 1, 1
- pheomelanin biosynthesis: 1, 5
- L-dopa and L-dopachrome biosynthesis: 1, 5
- di-myo-inositol phosphate biosynthesis: 1, 2
- myo-inositol degradation II: 1, 4
- NAD phosphorylation and transhydrogenation: 1, 7
- NADH to cytochrome bo oxidase electron transfer I: 1, 15
- NADH to cytochrome bd oxidase electron transfer I: 1, 15
- aromatic polyketides biosynthesis: 1, 2
- nitrifier denitrification: 1, 1
- nitrate reduction VII (denitrification): 1, 1
- ammonia oxidation II (anaerobic): 1, 1
- nitrite-dependent anaerobic methane oxidation: 1, 1
- L-citrulline degradation: 1, 1
- superpathway of ornithine degradation: 1, 2
- putrescine biosynthesis III: 1, 2
- L-ornithine degradation I (L-proline biosynthesis): 1, 1
- syringate degradation: 1, 4
- phosphopantothenate biosynthesis II: 1, 2
- superpathway of coenzyme A biosynthesis III (mammals): 1, 2
- chitin biosynthesis: 1, 1
- D-sorbitol biosynthesis I: 1, 1
- sucrose biosynthesis III: 1, 1
- L-phenylalanine degradation II (anaerobic): 1, 7
- pyruvate fermentation to acetate IV: 1, 2
- methanogenesis from acetate: 1, 2
- acetate and ATP formation from acetyl-CoA I: 1, 2
- sulfolactate degradation II: 1, 2
- sulfoacetaldehyde degradation I: 1, 2
- peptidoglycan biosynthesis I (meso-diaminopimelate containing): 1, 1
- phosphatidylethanolamine biosynthesis I: 1, 1
- glycogen biosynthesis I (from ADP-D-Glucose): 1, 4
- PWY0-661: 1, 1
- 3-dimethylallyl-4-hydroxybenzoate biosynthesis: 1, 1
- digitoxigenin biosynthesis: 1, 1
- allopregnanolone biosynthesis: 1, 1
- propanoyl CoA degradation I: 1, 1
- protein citrullination: 1, 1
- PRPP biosynthesis: 1, 3
- vitamin B6 degradation: 1, 4
- reductive monocarboxylic acid cycle: 1, 3
- pyruvate fermentation to acetate I: 1, 3
- pyruvate fermentation to acetate III: 1, 3
- pyruvate fermentation to acetate VII: 1, 3
- Methanobacterium thermoautotrophicum biosynthetic metabolism: 1, 2
- superpathway of glycolysis, pyruvate dehydrogenase, TCA, and glyoxylate bypass: 1, 8
- rutin degradation: 1, 1
- 2,5-xylenol and 3,5-xylenol degradation: 1, 2
- coenzyme M biosynthesis I: 1, 1
- acrylonitrile degradation I: 1, 3
- adenosylcobinamide-GDP biosynthesis from cobyrinate a,c-diamide: 1, 1
- ribitol degradation: 1, 7
- 5,6-dimethylbenzimidazole biosynthesis I (aerobic): 1, 3
- roseoflavin biosynthesis: 1, 3
- ribose phosphorylation: 1, 3
- (R,R)-butanediol degradation: 1, 6
- (R,R)-butanediol biosynthesis: 1, 6
- histamine degradation: 1, 8
- 5-nitroanthranilate degradation: 1, 1
- gentisate degradation I: 1, 1
- methyl indole-3-acetate interconversion: 1, 72
- barbaloin biosynthesis: 1, 1
- the visual cycle I (vertebrates): 1, 3
- superpathway of scopolin and esculin biosynthesis: 1, 1
- capsiconiate biosynthesis: 1, 2
- melatonin degradation II: 1, 1
- thymine degradation: 1, 1
- caffeoylglucarate biosynthesis: 1, 2
- pyridoxal 5'-phosphate biosynthesis II: 1, 2
- peptidoglycan biosynthesis V (beta-lactam resistance): 1, 1
- ceramide degradation: 1, 1
- 8-oxo-(d)GTP detoxification I: 1, 3
- nonaprenyl diphosphate biosynthesis II: 1, 2
- farnesylcysteine salvage pathway: 1, 1
- 3-sulfopropanediol degradation: 1, 1
- sulfolactate degradation III: 1, 5
- coenzyme M biosynthesis II: 1, 5
- fluoroacetate and fluorothreonine biosynthesis: 1, 1
- cinnamate and 3-hydroxycinnamate degradation to 2-hydroxypentadienoate: 1, 1
- D-galactose degradation IV: 1, 1
- dermatan sulfate degradation I (bacterial): 1, 4
- sulfoquinovosyl diacylglycerol biosynthesis: 1, 1
- galactolipid biosynthesis II: 1, 3
- 4,4'-diapolycopenedioate biosynthesis: 1, 2
- hopanoid biosynthesis (bacteria): 1, 2
- staphyloxanthin biosynthesis: 1, 2
- gellan degradation: 1, 4
- superpathway of photosynthetic hydrogen production: 1, 2
- L-ascorbate degradation III: 1, 4
- L-ascorbate degradation V: 1, 4
- L-ascorbate degradation II (bacterial, aerobic): 1, 4
- retinoate biosynthesis I: 1, 2
- thiamine diphosphate biosynthesis II (Bacillus): 1, 2
- thiamine diphosphate biosynthesis I (E. coli): 1, 2
- base-degraded thiamine salvage: 1, 1
- selenate reduction: 1, 2
- icosapentaenoate biosynthesis VI (fungi): 1, 2
- (S)-propane-1,2-diol degradation: 1, 2
- lipoxin biosynthesis: 1, 4
- taxiphyllin bioactivation: 1, 4
- 5-deoxystrigol biosynthesis: 1, 4
- phosphatidylethanolamine biosynthesis III: 1, 1
- phosphatidylserine biosynthesis II: 1, 1
- L-phenylalanine degradation V: 1, 1
- ethylene glycol biosynthesis (engineered): 1, 7
- indole glucosinolate activation (herbivore attack): 1, 2
- indole-3-acetate biosynthesis V (bacteria and fungi): 1, 2
- ethylene biosynthesis II (microbes): 1, 1
- baicalein degradation (hydrogen peroxide detoxification): 1, 71
- methylwyosine biosynthesis: 1, 1
- Escherichia coli serotype O:86 O antigen biosynthesis: 1, 1
- oleate beta-oxidation (reductase-dependent, yeast): 1, 1
- PWY-7243: 1, 43
- (5R)-carbapenem carboxylate biosynthesis: 1, 1
- L-threonine degradation I: 1, 2
- L-serine degradation: 1, 2
- L-cysteine degradation II: 1, 2
- protein O-[N-acetyl]-glucosylation: 1, 11
- luteolin triglucuronide degradation: 1, 71
- D-serine degradation: 1, 1
- glycerol-3-phosphate to hydrogen peroxide electron transport: 1, 1
- nitrate reduction IX (dissimilatory): 1, 1
- glycerol-3-phosphate to fumarate electron transfer: 1, 1
- nitrate reduction I (denitrification): 1, 1
- starch degradation I: 1, 4
- palmitoleate biosynthesis III (cyanobacteria): 1, 10
- ursodeoxycholate biosynthesis (bacteria): 1, 1
- (7Z,10Z,13Z)-hexadecatrienoate biosynthesis: 1, 2
- stearidonate biosynthesis (cyanobacteria): 1, 2
- alpha-linolenate biosynthesis II (cyanobacteria): 1, 2
- resolvin D biosynthesis: 1, 13
- aspirin triggered resolvin D biosynthesis: 1, 13
- aspirin triggered resolvin E biosynthesis: 1, 13
- hyaluronan degradation: 1, 4
- protein N-glycosylation (Haloferax volcanii): 1, 2
- L-cysteine biosynthesis II (tRNA-dependent): 1, 5
- actinomycin D biosynthesis: 1, 2
- quinoxaline-2-carboxylate biosynthesis: 1, 1
- 3-hydroxyquinaldate biosynthesis: 1, 1
- echinomycin and triostin A biosynthesis: 1, 2
- phycoerythrobilin biosynthesis II: 1, 1
- phycocyanobilin biosynthesis: 1, 1
- phycoviolobilin biosynthesis: 1, 1
- heme degradation II: 1, 1
- protein S-nitrosylation and denitrosylation: 1, 1
- glyphosate degradation II: 1, 1
- GDP-L-galactose biosynthesis: 1, 1
- diadinoxanthin and diatoxanthin interconversion: 1, 1
- trans-cinnamoyl-CoA biosynthesis: 1, 2
- 3-phenylpropanoate degradation: 1, 2
- benzoate biosynthesis I (CoA-dependent, beta-oxidative): 1, 2
- benzoyl-CoA biosynthesis: 1, 2
- gallate degradation I: 1, 1
- gallate degradation II: 1, 1
- plastoquinol-9 biosynthesis II: 1, 1
- beta-alanine degradation I: 1, 1
- beta-alanine degradation II: 1, 1
- echinatin biosynthesis: 1, 2
- isoflavonoid biosynthesis I: 1, 2
- canavanine degradation: 1, 1
- nitrobenzene degradation II: 1, 2
- fatty acid alpha-oxidation I (plants): 1, 8
- cytokinin-O-glucosides biosynthesis: 1, 1
- cytokinins 7-N-glucoside biosynthesis: 1, 1
- bacteriochlorophyll e biosynthesis: 1, 1
- bacteriochlorophyll c biosynthesis: 1, 1
- bacteriochlorophyll d biosynthesis: 1, 1
- linamarin degradation: 1, 12
- phosphatidylcholine resynthesis via glycerophosphocholine: 1, 2
- diacylglycerol biosynthesis (PUFA enrichment in oilseed): 1, 2
- lincomycin A biosynthesis: 1, 5
- beta-alanine biosynthesis I: 1, 3
- beta-alanine biosynthesis IV: 1, 3
- luteolin biosynthesis: 1, 1
- phytol salvage pathway: 1, 1
- polyhydroxydecanoate biosynthesis: 1, 1
- phenylethanol biosynthesis: 1, 2
- L-methionine degradation III: 1, 2
- 2-oxobutanoate degradation I: 1, 1
- colupulone and cohumulone biosynthesis: 1, 1
- salvianin biosynthesis: 1, 2
- pelargonidin conjugates biosynthesis: 1, 2
- alkane biosynthesis II: 1, 5
- long-chain fatty acid activation: 1, 5
- L-phenylalanine degradation I (aerobic): 1, 1
- benzoyl-CoA degradation III (anaerobic): 1, 1
- benzoyl-CoA degradation II (anaerobic): 1, 1
- coumarin biosynthesis (via 2-coumarate): 1, 12
- cardiolipin and phosphatidylethanolamine biosynthesis (Xanthomonas): 1, 1
- gentiodelphin biosynthesis: 1, 2
- galactosylcyclitol biosynthesis: 1, 1
- molybdenum cofactor sulfulylation (eukaryotes): 1, 1
- syringetin biosynthesis: 1, 3
- betalamic acid biosynthesis: 1, 1
- divinyl ether biosynthesis I: 1, 4
- vernolate biosynthesis III: 1, 4
- 9-lipoxygenase and 9-allene oxide synthase pathway: 1, 4
- 9-lipoxygenase and 9-hydroperoxide lyase pathway: 1, 4
- 1,4-dimethylbenzene degradation to 4-methylbenzoate: 1, 1
- 1,3-dimethylbenzene degradation to 3-methylbenzoate: 1, 1
- acetone degradation III (to propane-1,2-diol): 1, 3
- betanidin degradation: 1, 71
- methyl parathion degradation: 1, 2
- paraoxon degradation: 1, 2
- diethylphosphate degradation: 1, 2
- D-xylose degradation II: 1, 1
- vanillin biosynthesis I: 1, 3
- peptidoglycan biosynthesis II (staphylococci): 1, 1
- peptidoglycan biosynthesis IV (Enterococcus faecium): 1, 1
- itaconate degradation: 1, 2
- di-trans,poly-cis-undecaprenyl phosphate biosynthesis: 1, 1
- saponin biosynthesis II: 1, 16
- validamycin biosynthesis: 1, 1
- gadusol biosynthesis: 1, 1
- menaquinol-7 biosynthesis: 1, 6
- menaquinol-9 biosynthesis: 1, 6
- menaquinol-6 biosynthesis: 1, 6
- menaquinol-10 biosynthesis: 1, 6
- menaquinol-11 biosynthesis: 1, 6
- menaquinol-12 biosynthesis: 1, 6
- menaquinol-13 biosynthesis: 1, 6
- xyloglucan biosynthesis: 1, 2
- furaneol and mesifurane biosynthesis: 1, 1
- oleate biosynthesis I (plants): 1, 5
- dimorphecolate biosynthesis: 1, 3
- lotaustralin degradation: 1, 12
- 2,3-cis-flavanols biosynthesis: 1, 2
- 4-sulfocatechol degradation: 1, 1
- dimethylsulfoniopropanoate biosynthesis II (Spartina): 1, 8
- dimethylsulfoniopropanoate biosynthesis I (Wollastonia): 1, 8
- 3-chlorocatechol degradation I (ortho): 1, 2
- 3-chlorotoluene degradation II: 1, 1
- acrylate degradation: 1, 1
- queuosine biosynthesis: 1, 1
- polymyxin resistance: 1, 1
- L-selenocysteine biosynthesis I (bacteria): 1, 2
- DIBOA-glucoside biosynthesis: 1, 5
- tRNA-uridine 2-thiolation (thermophilic bacteria): 1, 6
- L-alanine biosynthesis III: 1, 6
- tRNA-uridine 2-thiolation (yeast mitochondria): 1, 6
- lipoprotein posttranslational modification: 1, 1
- pyrimidine ribonucleosides salvage III: 1, 1
- candicidin biosynthesis: 1, 2
- rubber biosynthesis: 1, 6
- aminopropylcadaverine biosynthesis: 1, 1
- CO2 fixation into oxaloacetate (anaplerotic): 1, 6
- cyanate degradation: 1, 6
- nitrate reduction X (dissimilatory, periplasmic): 1, 1
- glycerol-3-phosphate to cytochrome bo oxidase electron transfer: 1, 1
- 4-aminobutanoate degradation III: 1, 1
- fucose degradation: 1, 1
- nitrate reduction VIIIb (dissimilatory): 1, 14
- NADH to cytochrome bd oxidase electron transfer II: 1, 14
- NADH to cytochrome bo oxidase electron transfer II: 1, 14
- oleate beta-oxidation: 1, 5
- cis-zeatin biosynthesis: 1, 1
- uracil degradation III: 1, 1
- muropeptide degradation: 1, 1
- proline to cytochrome bo oxidase electron transfer: 1, 1
- actinorhodin biosynthesis: 1, 4
- chlorobactene biosynthesis: 1, 3
- okenone biosynthesis: 1, 3
- flavonol acylglucoside biosynthesis I-kaempferol derivatives: 1, 1
- kaempferol triglucoside biosynthesis: 1, 1
- kaempferol gentiobioside biosynthesis: 1, 1
- kaempferol glycoside biosynthesis (Arabidopsis): 1, 1
- quercetin triglucoside biosynthesis: 1, 1
- quercetin glucoside biosynthesis (Allium): 1, 1
- quercetin glycoside biosynthesis (Arabidopsis): 1, 1
- quercetin gentiotetraside biosynthesis: 1, 1
- flavonol acylglucoside biosynthesis III-quercetin derivatives: 1, 1
- chlorophyll a biosynthesis III: 1, 1
- serotonin and melatonin biosynthesis: 1, 1
- phosphatidylcholine biosynthesis IV: 1, 2
- bupropion degradation: 1, 3
- betaxanthin biosynthesis: 1, 1
- betaxanthin biosynthesis (via dopamine): 1, 1
- hypotaurine degradation: 1, 8
- progesterone biosynthesis: 1, 15
- anandamide degradation: 1, 1
- trans-lycopene biosynthesis I: 1, 1
- indole-3-acetate biosynthesis I: 1, 1
- indole-3-acetate biosynthesis IV (bacteria): 1, 3
- indole-3-acetate biosynthesis III (bacteria): 1, 3
- cuticular wax biosynthesis: 1, 2
- S-adenosyl-L-methionine biosynthesis: 1, 1
- 2'-deoxymugineic acid phytosiderophore biosynthesis: 1, 1
- salicylate degradation I: 1, 1
- sedoheptulose bisphosphate bypass: 1, 1
- D-cycloserine biosynthesis: 1, 4
- superpathway of polyamine biosynthesis II: 1, 2
- succinate to cytochrome bo oxidase electron transfer: 1, 6
- succinate to cytochrome bd oxidase electron transfer: 1, 6
- 4-aminobutanoate degradation I: 1, 1
- 4-aminobutanoate degradation IV: 1, 1
- nicotine degradation I (pyridine pathway): 1, 1
- nicotine degradation II (pyrrolidine pathway): 1, 1
- 4-aminobutanoate degradation II: 1, 1
- dissimilatory sulfate reduction II (to thiosulfate): 1, 2
- dissimilatory sulfate reduction I (to hydrogen sufide)): 1, 2
- sulfite oxidation III: 1, 2
- sulfite oxidation II: 1, 1
- sulfite oxidation IV: 1, 1
- thiamine salvage III: 1, 1
- thiamine triphosphate metabolism: 1, 1
- acyl-CoA hydrolysis: 1, 1
- sulfur volatiles biosynthesis: 1, 1
- thioredoxin pathway: 1, 12
- thiosulfate disproportionation IV (rhodanese): 1, 4
- aminopropanol phosphate biosynthesis II: 1, 1
- L-threonine degradation III (to methylglyoxal): 1, 1
- L-threonine degradation IV: 1, 2
- glycine biosynthesis IV: 1, 2
- pyrimidine deoxyribonucleosides salvage: 1, 1
- phenylpropanoid biosynthesis, initial reactions: 1, 1
- nonaprenyl diphosphate biosynthesis I: 1, 2
- trehalose biosynthesis III: 1, 9
- trehalose biosynthesis II: 1, 9
- tropane alkaloids biosynthesis: 1, 1
- superpathway of hyoscyamine (atropine) and scopolamine biosynthesis: 1, 1
- L-tryptophan degradation IV (via indole-3-lactate): 1, 1
- L-tryptophan degradation VIII (to tryptophol): 1, 1
- indole-3-acetate biosynthesis VI (bacteria): 1, 1
- D-galactarate degradation I: 1, 1
- D-glucarate degradation I: 1, 1
- L-tyrosine degradation II: 1, 5
- rosmarinic acid biosynthesis I: 1, 5
- L-tyrosine degradation IV (to 4-methylphenol): 1, 5
- atromentin biosynthesis: 1, 5
- 4-hydroxyphenylpyruvate biosynthesis: 1, 5
- hydroxycinnamic acid tyramine amides biosynthesis: 1, 1
- octopamine biosynthesis: 1, 1
- methanofuran biosynthesis: 1, 1
- UDP-alpha-D-galacturonate biosynthesis I (from UDP-D-glucuronate): 1, 1
- L-ascorbate biosynthesis V (euglena, D-galacturonate pathway): 1, 1
- UDP-alpha-D-xylose biosynthesis: 1, 2
- UDP-N-acetyl-D-galactosamine biosynthesis I: 1, 1
- colanic acid building blocks biosynthesis: 1, 3
- UDP-alpha-D-galactose biosynthesis: 1, 3
- superpathway of UDP-glucose-derived O-antigen building blocks biosynthesis: 1, 3
- mycolyl-arabinogalactan-peptidoglycan complex biosynthesis: 1, 3
- UDP-alpha-D-glucuronate biosynthesis (from UDP-glucose): 1, 4
- pyrimidine deoxyribonucleosides degradation: 1, 1
- pyrimidine nucleobases salvage I: 1, 4
- urea degradation II: 1, 1
- pyrimidine ribonucleosides salvage II: 1, 1
- pyrimidine ribonucleosides salvage I: 1, 4
- pyrimidine ribonucleosides degradation: 1, 1
- xanthine and xanthosine salvage: 1, 1
- D-arabitol degradation: 1, 2
- xylitol degradation: 1, 2
- D-xylose degradation I: 1, 2